One subsystem of AGORA2 Shigella dysenteriae 155 74, a genome-scale metabolic model of Shigella dysenteriae 155 74, version 2.01: 10 reactions and 1 gene.

reaction | equation | compartment | EC | gene rule | PMID
Dihydrouracil Dehydrogenase (NADP) (5,6-dihydro-fluorouracil) | 5,6-Dihydro-5-fluorouracil + Nicotinamide adenine dinucleotide phosphate <-> 5-Fluorouracil + proton + Nicotinamide adenine dinucleotide phosphate - reduced | cytosol | - | 766142.3.2177_36.peg | -
Glycerone Phosphate Phosphohydrolase (Fostamatinib), periplasmatic | O2 [periplasm] + R788 (Fostamatinib) [periplasm] -> Carbon dioxide [periplasm] + proton [cytosol] + hydrogenphosphate [cytosol] + R406 [periplasm] | several | - | - | -
Chloramphenicol Microbiota nitroreduction, periplasmatic | Chloramphenicol [periplasm] + proton [cytosol] + Nicotinamide adenine dinucleotide phosphate - reduced [cytosol] <-> Water [cytosol] + Nicotinamide adenine dinucleotide phosphate [cytosol] + Nitrosochloramphenicol [periplasm] | several | - | - | -
Cytochrome Cbb3 oxidase (Ubiquinol), periplasmatic | 4 proton [cytosol] + 0.5 O2 [cytosol] + Ubiquinol-8 [cytosol] -> Water [cytosol] + 4 proton [periplasm] + Ubiquinone-8 [cytosol] | several | - | - | -
Clonazepam Microbiota nitroreduction, periplasmatic | Clonazepam [periplasm] + 3 proton [cytosol] + 3 Nicotinamide adenine dinucleotide phosphate - reduced [cytosol] <-> 7-Aminoclonazepam [periplasm] + 2 Water [cytosol] + 3 Nicotinamide adenine dinucleotide phosphate [cytosol] | several | - | - | -
H+/K+ Gastric/Non-Gastric P-ATPase And ABC ATPase, periplasmatic | ATP [cytosol] + Water [cytosol] + potassium [periplasm] -> ADP [cytosol] + proton [periplasm] + potassium [cytosol] + hydrogenphosphate [cytosol] | several | 3.6.3.10, 3.6.3.12 | - | -
Nitrazepam Microbiota nitroreduction, periplasmatic | 3 proton [periplasm] + 3 Nicotinamide adenine dinucleotide phosphate - reduced [cytosol] + Nitrazepam, Benzalin, Neozepam [periplasm] <-> 7-Amino Nitrozepam [periplasm] + 2 Water [periplasm] + 3 Nicotinamide adenine dinucleotide phosphate [cytosol] | several | - | - | -
Selenate reductase (2-demethylmenaquinone), periplasmatic | 2-Demethylmenaquinol 8 [cytosol] + selenate [periplasm] -> 2-Demethylmenaquinone 8 [cytosol] + Water [periplasm] + selenite [periplasm] | several | - | - | -
Selenate reductase (Menaquinol), periplasmatic | Menaquinol 8 [cytosol] + selenate [periplasm] -> Water [periplasm] + Menaquinone 8 [cytosol] + selenite [periplasm] | several | - | - | -
NAD(P) transhydrogenase, periplasmatic | 2 proton [periplasm] + Nicotinamide adenine dinucleotide - reduced [cytosol] + Nicotinamide adenine dinucleotide phosphate [cytosol] -> 2 proton [cytosol] + Nicotinamide adenine dinucleotide [cytosol] + Nicotinamide adenine dinucleotide phosphate - reduced [cytosol] | several | 1.6.1.1 | - | -

Subsystem: Drug metabolism